Galactose metabolism - Arthrobacter sp. QXT-31
KEGG pathway arq00052
Organism: Arthrobacter sp. QXT-31 (Prokaryotes > Bacteria > Actinomycetota > Arthrobacter)
Projected from a reference pathway through KEGG orthologs, so not all of it need apply to this organism.
Class: Metabolism > Carbohydrate metabolism

Galactose degradation, Leloir pathway, galactose => alpha-D-glucose-1P (module M00632, complete in this genome):
1. D-Galactose <=> alpha-D-Galactose (R10619, EC 5.1.3.3). Catalysed by aldose 1-epimerase: BWQ92_09155, BWQ92_03980.
2. alpha-D-Galactose => alpha-D-Galactose 1-phosphate. ATP + alpha-D-Galactose <=> ADP + alpha-D-Galactose 1-phosphate (R01092, EC 2.7.1.6). Catalysed by galactokinase: BWQ92_03995.
3. alpha-D-Galactose 1-phosphate + UDP-glucose <=> UDP-alpha-D-galactose + D-Glucose 1-phosphate. UDP-glucose + alpha-D-Galactose 1-phosphate <=> D-Glucose 1-phosphate + UDP-alpha-D-galactose (R00955, EC 2.7.7.12). Catalysed by UDPglucose--hexose-1-phosphate uridylyltransferase: BWQ92_03990.
4. UDP-alpha-D-galactose <=> UDP-glucose. UDP-glucose <=> UDP-alpha-D-galactose (R00291, EC 5.1.3.2). Catalysed by UDP-glucose 4-epimerase: BWQ92_14075, BWQ92_18025, BWQ92_08105.

Further reactions:
- UDP-alpha-D-galactose <=> UDP-alpha-D-galactofuranose (R00505, EC 5.4.99.9). Catalysed by UDP-galactopyranose mutase: BWQ92_17945.
- D-Tagatose 6-phosphate <=> D-Tagatose 1,6-bisphosphate. D-Tagatose 6-phosphate + ATP <=> D-Tagatose 1,6-bisphosphate + ADP (R03236, EC 2.7.1.11). Catalysed by ATP-dependent phosphofructokinase / diphosphate-dependent phosphofructokinase: BWQ92_16380, BWQ92_09835.
- D-Tagatose 1,6-bisphosphate <=> Glycerone phosphate + D-Glyceraldehyde 3-phosphate (R01069, EC 4.1.2.40). Catalysed by tagatose 1,6-diphosphate aldolase GatY/KbaY: BWQ92_08345.
- alpha-D-Glucose <=> alpha-D-Glucose 6-phosphate. ATP + alpha-D-Glucose <=> ADP + alpha-D-Glucose 6-phosphate (R01786, EC 2.7.1.2). Catalysed by glucokinase: BWQ92_02260.
- Galactan => D-Galactose. Galactan + H2O <=> D-Galactose + Galactan (R01105, EC 3.2.1.23). Catalysed by beta-galactosidase: BWQ92_14330.
- alpha-D-Galactosyl-(1->3)-1D-myo-inositol <=> D-Galactose + myo-Inositol. alpha-D-Galactosyl-(1->3)-1D-myo-inositol + H2O <=> myo-Inositol + D-Galactose (R01194, EC 3.2.1.22). Catalysed by alpha-galactosidase: BWQ92_14080.
- Raffinose => Sucrose. Raffinose + H2O <=> D-Galactose + Sucrose (R01103, EC 3.2.1.22). Catalysed by alpha-galactosidase: BWQ92_14080.
- Sucrose => D-Glucose + D-Fructose. Sucrose + H2O <=> D-Fructose + D-Glucose (R00801, EC 3.2.1.10, 3.2.1.20, 3.2.1.26). Catalysed by oligo-1,6-glucosidase: BWQ92_10740; alpha-glucosidase: BWQ92_16235, BWQ92_07845; beta-fructofuranosidase: BWQ92_02055.
- Raffinose => Melibiose. Raffinose + H2O <=> Melibiose + D-Fructose (R02410, EC 3.2.1.26). Catalysed by beta-fructofuranosidase: BWQ92_02055.
- Melibiose => D-Galactose + D-Glucose. Melibiose + H2O <=> D-Galactose + D-Glucose (R01101, EC 3.2.1.22). Catalysed by alpha-galactosidase: BWQ92_14080.
- Stachyose => D-Galactose + Raffinose. Stachyose + H2O <=> Raffinose + D-Galactose (R03634, EC 3.2.1.22). Catalysed by alpha-galactosidase: BWQ92_14080.
- Stachyose => D-Gal alpha 1->6D-Gal alpha 1->6D-Glucose. Stachyose + H2O <=> D-Gal alpha 1->6D-Gal alpha 1->6D-Glucose + D-Fructose (R03635, EC 3.2.1.26). Catalysed by beta-fructofuranosidase: BWQ92_02055.
- D-Gal alpha 1->6D-Gal alpha 1->6D-Glucose => Melibiose + D-Galactose. D-Gal alpha 1->6D-Gal alpha 1->6D-Glucose + H2O <=> D-Galactose + Melibiose (R05549, EC 3.2.1.22). Catalysed by alpha-galactosidase: BWQ92_14080.
- D-Glucose 1-phosphate <=> UDP-glucose. UTP + D-Glucose 1-phosphate <=> Diphosphate + UDP-glucose (R00289, EC 2.7.7.9). Catalysed by UTP--glucose-1-phosphate uridylyltransferase: BWQ92_17040, BWQ92_15255.
- D-Glucose 1-phosphate <=> alpha-D-Glucose 6-phosphate (R00959, EC 5.4.2.2). Catalysed by phosphoglucomutase: BWQ92_08920.
- 3-beta-D-Galactosyl-sn-glycerol <=> Glycerol + D-Galactose. 3-beta-D-Galactosyl-sn-glycerol + H2O <=> D-Galactose + Glycerol (R01104, EC 3.2.1.22). Catalysed by alpha-galactosidase: BWQ92_14080.
- Epimelibiose <=> D-Mannose + D-Galactose. Epimelibiose + H2O <=> D-Mannose + D-Galactose (R01329, EC 3.2.1.22). Catalysed by alpha-galactosidase: BWQ92_14080.
- Melibiitol <=> D-Sorbitol + D-Galactose. Melibiitol + H2O <=> D-Sorbitol + D-Galactose (R02926, EC 3.2.1.22). Catalysed by alpha-galactosidase: BWQ92_14080.

Modules complete in this genome:
- Galactose degradation, Leloir pathway, galactose => alpha-D-glucose-1P (M00632)
- UDP-Gal biosynthesis, Gal => UDP-Gal (M00554)
- UDP-Galf biosynthesis, UDP-Glc => UDP-Galf (M01004)
